Nucleotide salvage pathway in Blautia nov ERR2230064
Subsystem of AGORA2 Blautia nov ERR2230064, a genome-scale metabolic model of Blautia nov ERR2230064, version 2.01. It holds 4 reactions and 3 genes.

1. Adenine Phosphoribosyltransferase, EC 2.4.2.7, 2.4.2.8
   Adenine + 5-Phospho-alpha-D-ribose 1-diphosphate → AMP + Diphosphate  (cytosol)
   Genes: ERR2230064.contigs.RAST.CDS.1276

2. Guanine Phosphoribosyltransferase, EC 2.4.2.22, 2.4.2.7, 2.4.2.8
   Guanine + 5-Phospho-alpha-D-ribose 1-diphosphate → GMP + Diphosphate  (cytosol)
   Genes: ERR2230064.contigs.RAST.CDS.1167

3. Hypoxanthine Phosphoribosyltransferase (Hypoxanthine), EC 2.4.2.8
   Hypoxanthine + 5-Phospho-alpha-D-ribose 1-diphosphate → IMP + Diphosphate  (cytosol)
   Genes: ERR2230064.contigs.RAST.CDS.1167

4. uracil phosphoribosyltransferase, EC 2.4.2.9
   5-Phospho-alpha-D-ribose 1-diphosphate + uracil → Diphosphate + UMP  (cytosol)
   Genes: ERR2230064.contigs.RAST.CDS.1810 and unknown gene

Genes: ERR2230064.contigs.RAST.CDS.1276, ERR2230064.contigs.RAST.CDS.1167, ERR2230064.contigs.RAST.CDS.1810